Lactobacillus rhamnosus strain GR-1 (Tjmoutinho/Lactobacillus): Exchange and demand reactions
Organism: Lacticaseibacillus rhamnosus
106 reactions.

Boundary reactions, extracellular, both ways: H+; L-methionine R-oxide; Pb; Glycine; L-alanylglycine; ala-L-Thr-L; ala-L-glu-L; Salicin; Cd2+; GLUM; D-Fructose; Glycerol-3-phosphate; H2O; Cu2+; D-Mannitol; Cys-Gly; GLCN; NH3; hexanesulfonate; Fe2+; Maltose; Glycerol; Gly-Met; Phosphate; L-Methionine; Choline sulfate; Zn2+; Choline; ala-L-asp-L; Sucrose; Melibiose; ethanesulfonate; Dulcose; Taurine; Gly-Phe; D-Serine; L-Serine; Xylose; D-Methionine; N-Acetyl-D-glucosamine; Butyro-betaine; Gly-Cys; Ursin; LACT; XAN; Gly-Gln; Riboflavin; Amylotriose; Sorbitol; D-Alanine; Mg; D-Mannose; Thyminose; Isethionate; butanesulfonate; L-Lysine; BET; Gly-Tyr; fe3; Na+; Mn2+; Co2+; ARSENOBETAINE; L-Methionine S-oxide; Hg2+; Ala-Leu; L-Cysteate; gly-asp-L; D-Glucose; MOPS; TRHL; D-Ribose; crotonobetaine; Sulfoacetate; gly-pro-L; Maltohexaose; Gly-Leu; O2; gly-glu-L; methanesulfonate; Ala-Gln; Uracil; L-Glutamine; met-L-ala-L; gly-asn-L; K+; Ala-His; Thiamin; CELB; L-Inositol; CO2; Cl-; L-Arginine; Nicotinamide ribonucleotide; Sulfate; ocdca; L-Tryptophan; Heme; Spermidine; L-Isoleucine; Menaquinone 7; PAN; L-Valine; Ca2+; Folate.

Boundary reactions, cytosol, both ways: Biomass.